Path2Models BMID000000140828: Ethylbenzene degradation
Organism: Erwinia amylovora (strain CFBP1430)
1 reaction and 3 genes.
The model assigns no subsystems; reactions are grouped by the KEGG pathway of their KEGG reaction, so a group may be only a fragment of its pathway. Arrows are two-way because the pipeline did not curate directions.

- CoA + 3-oxo-3-phenylpropionyl-CoA <-> acetyl-CoA(4-) + benzoyl-CoA in the intracellular. R05506 (EC 2.3.1.-, 2.3.1.16), encoded by EAMY_0222 or EAMY_2434 or MetaCyc_GCM3_2890_MONOMER. KEGG R05506.

Genes: EAMY_0222, EAMY_2434, MetaCyc_GCM3_2890_MONOMER